Glutathione metabolism in Escherichia coli KTE204
Subsystem of AGORA2 Escherichia coli KTE204, a genome-scale metabolic model of Escherichia coli KTE204, version 2.01. It holds 12 reactions and 22 genes.

1. Alanyl Aminopeptidase (Cys-Gly), EC 3.4.11.1, 3.4.11.2, 3.4.11.23, 3.4.13.-, 3.4.13.18
   L-cysteinylglycine + H2O -> L-cysteine + Glycine  (cytosol)
   Genes: (A15I_RS00200 or WP_001018194.1) or A15I_RS01900 or A15I_RS13015 or A15I_RS20015 or A15I_RS23545 or A15I_RS20550 or (WP_000133560.1 or A15I_RS12385) or (A15I_RS01430 or A15I_RS20550)

2. Gamma-Glutamylcysteine Synthetase, EC 6.3.2.2
   ATP + L-cysteine + L-glutamate -> ADP + gamma-L-Glutamyl-L-cysteine + H+ + phosphate  (cytosol)
   Genes: A15I_RS11605 or WP_000611791.1

3. Glutathione Synthetase, EC 6.3.2.3
   ATP + gamma-L-Glutamyl-L-cysteine + Glycine -> ADP + Reduced glutathione + H+ + phosphate  (cytosol)
   Genes: A15I_RS10240 or WP_000593273.1

4. Glutathione: 15-HPETE oxidoreductase
   15(S)-HPETE(1-) + 2 Reduced glutathione <-> Oxidized glutathione + H2O + (15S)-15-Hydroxy-5,8,11-cis-13-trans-eicosatetraenoate  (cytosol)
   Genes: A15I_RS16110 or WP_001154187.1

5. glutathione disulfide reductase, EC 1.8.1.7
   2 Reduced glutathione + NADP+ <-> Oxidized glutathione + H+ + NADPH  (cytosol)
   Genes: A15I_RS05995

6. Glutathione Peroxidase, EC 1.11.1.9
   2 Reduced glutathione + Hydrogen peroxide -> Oxidized glutathione + 2 H2O  (cytosol)
   Genes: (WP_001154187.1 or A15I_RS16110) or (WP_001154187.1 or A15I_RS16110)

7. Glutathione:poly(4-glutamyl-cysteinyl)glycine 4-glutamylcysteinyltransferase
   (gamma-Glutamylcysteine)n-glycine + Reduced glutathione <-> [Glu(-Cys)]n+1-Gly + Glycine  (cytosol)
   Genes: WP_000595115.1

8. 5-Oxoproline Amidohydrolase (ATP-Hydrolysing) (Ir), EC 3.5.2.9
   5-oxoprolinate + ATP + 2 H2O -> ADP + L-glutamate + H+ + phosphate  (cytosol)
   Genes: WP_000105566.1 or A15I_RS10285

9. (5-Glutamyl)-peptide:amino-acid 5-glutamyltransferase, EC 2.3.2.2
   L-3-Cyanoalanine + L-glutamate + H+ <-> gamma-Glutamyl-beta-cyanoalanine + H2O  (cytosol)
   Genes: A15I_RS06370

10. (5-Glutamyl)-peptide:amino-acid 5-glutamyltransferase, EC 2.3.2.2
   L-3-Cyanoalanine + L-glutamate + 2 H+ -> gamma-Glutamyl-3-aminopropiononitrile + CO2 + H2O  (cytosol)
   Genes: A15I_RS06370

11. Gamma-glutamyltransferase, EC 2.3.2.2
   L-cysteinylglycine + L-glutamate -> Reduced glutathione + H2O  (cytosol)
   Genes: A15I_RS06370

12. trypanothione:hydroperoxide oxidoreductase
   N1,N8-Bis(glutathionyl)spermidine + Hydroperoxide <-> H2O + ROH + Trypanothione disulfide  (cytosol)
   Genes: WP_001068682.1

Genes: A15I_RS06370, A15I_RS00200, WP_001018194.1, A15I_RS01900, A15I_RS13015, A15I_RS20015, A15I_RS23545, A15I_RS20550, WP_000133560.1, A15I_RS12385, A15I_RS01430, A15I_RS11605, WP_000611791.1, A15I_RS16110, WP_001154187.1, A15I_RS05995, A15I_RS10240, WP_000593273.1, WP_000105566.1, A15I_RS10285, WP_000595115.1, WP_001068682.1